A KEGG organism pathway
Organism: Lactococcus garvieae ATCC 49156 (Prokaryotes > Bacteria > Bacilli > Lactococcus)
Genes are placed on KEGG's reference pathway by orthology. The organism may not use every step.

Reaction sequence 1 (genes listed for only part of it)
1) D-Ribulose 5-phosphate + Formaldehyde => D-arabino-Hex-3-ulose 6-phosphate. Reaction R05338. No gene is listed for this step.
2) D-arabino-Hex-3-ulose 6-phosphate => D-Fructose 6-phosphate. Reaction R05339. No gene is listed for this step.
3) D-Fructose 6-phosphate => D-Fructose 1,6-bisphosphate. ATP + D-Fructose 6-phosphate <=> ADP + D-Fructose 1,6-bisphosphate (R00756, EC 2.7.1.11). Catalysed by 6-phosphofructokinase 1: LCGT_1316.
4) D-Fructose 1,6-bisphosphate <=> D-Glyceraldehyde 3-phosphate. D-Fructose 1,6-bisphosphate <=> Glycerone phosphate + D-Glyceraldehyde 3-phosphate (R01068, EC 4.1.2.13). Catalysed by fructose-bisphosphate aldolase, class II: LCGT_1461, LCGT_1652.

Further reactions
  Glycine => L-Serine. 5,10-Methylenetetrahydrofolate + Glycine + H2O <=> Tetrahydrofolate + L-Serine (R00945, EC 2.1.2.1). Catalysed by glycine hydroxymethyltransferase: LCGT_1527.
  2-Phospho-D-glycerate <=> Phosphoenolpyruvate. 2-Phospho-D-glycerate <=> Phosphoenolpyruvate + H2O (R00658, EC 4.2.1.11). Catalysed by enolase 1/2/3: LCGT_1492.
  Acetate <=> Acetyl phosphate. ATP + Acetate <=> ADP + Acetyl phosphate (R00315, EC 2.7.2.1). Catalysed by acetate kinase: LCGT_1731, LCGT_1732.
  Acetyl phosphate <=> Acetyl-CoA. Acetyl-CoA + Orthophosphate <=> CoA + Acetyl phosphate (R00230, EC 2.3.1.8). Catalysed by phosphate acetyltransferase: LCGT_0676.
  D-Fructose 1,6-bisphosphate => D-Fructose 6-phosphate. D-Fructose 1,6-bisphosphate + H2O <=> D-Fructose 6-phosphate + Orthophosphate (R00762, EC 3.1.3.11). Catalysed by fructose-1,6-bisphosphatase III: LCGT_1472.
  L-Serine => 5,10-Methylenetetrahydromethanopterin. L-Serine + 5,6,7,8-Tetrahydromethanopterin <=> 5,10-Methylenetetrahydromethanopterin + Glycine + H2O (R09099, EC 2.1.2.1). Catalysed by glycine hydroxymethyltransferase: LCGT_1527.
  2-Phospho-D-glycerate <=> 3-Phospho-D-glycerate (R01518, EC 5.4.2.11). Catalysed by 2,3-bisphosphoglycerate-dependent phosphoglycerate mutase: LCGT_0207.

This pathway is Methane metabolism - Lactococcus garvieae ATCC 49156.
KEGG pathway lgr00680
Class: Metabolism > Energy metabolism
